One subsystem of 378_genome (pavan-kumar-s/community_modelling), a genome-scale metabolic model of an organism or community that the file does not name: 7 reactions and 8 genes.

reaction | equation | compartment | EC | gene rule | PMID
(R)-Methylmalonyl-CoA CoA-carbonylmutase | L-methylmalonyl-CoA <-> Succinyl-CoA | cytosol | 5.4.99.2 | NODE_1_2355821_2353692 and NODE_1_2357699_2355846 | -
Propanoyl-CoA:carbon-dioxide ligase (ADP-forming) | ATP + H2CO3 + Propionyl-CoA -> H+ + ADP + Phosphate + D-methylmalonyl-CoA | cytosol | 6.4.1.3 | (NODE_1_1781220_1779679 or NODE_1_392532_394076 or NODE_3_70016_71488 or NODE_3_693279_691801) and NODE_3_695371_693350 | -
Methylmalonyl-CoA epimerase | L-methylmalonyl-CoA <-> D-methylmalonyl-CoA | cytosol | 5.1.99.1 | - | -
Acetyl-CoA carbon-dioxide ligase | Acetyl-CoA + carboxybiotin -> Malonyl-CoA + BIOT | cytosol | 2.1.3.15 | NODE_1_1779675_1778326 | -
butanoyl-CoA:carbon-dioxide ligase (ADP-forming) | 4 H+ + ATP + H2CO3 + Butyryl-CoA -> ADP + Phosphate + Ethylmalonyl-CoA | cytosol | 6.4.1.3 | (NODE_1_1781220_1779679 or NODE_1_392532_394076 or NODE_3_70016_71488 or NODE_3_693279_691801) and NODE_3_695371_693350 | -
biotin-carboxyl-carrier-protein:carbon-dioxide ligase (ADP-forming) | ATP + H2CO3 + Holo-[carboxylase] -> H+ + ADP + Phosphate + Carboxybiotin-carboxyl-carrier protein | cytosol | 6.3.4.14 | NODE_3_695371_693350 | -
Acetyl-CoA:carbon-dioxide ligase (ADP-forming) | Acetyl-CoA + Carboxybiotin-carboxyl-carrier protein -> Malonyl-CoA + Holo-[carboxylase] | cytosol | 2.1.3.15 | NODE_1_1779675_1778326 | -

Subsystem: 3-hydroxypropanoate cycle